82135.84 (emmamglass/bacterialvaginosis_interactions): Reactions with no subsystem
Organism: Fannyhessea vaginae
87 reactions and 36 genes.
Identifiers like lagg:B0E33_10030 are KEGG genes, often of other species, which seem to stand in for this genome's matching genes.

- Monocarboxylic acid amide + H2O ⇌ Carboxylic acid + NH3 in the cytosol. Monocarboxylic acid amide amidohydrolase (EC 3.5.1.4), encoded by lagg:B0E33_10030.
- dTDPglucose ⇌ dTDP-galactose in the cytosol. dTDPglucose 4-epimerase (EC 5.1.3.2), encoded by pcat:Pcatena_13240.
- N-Acetyl-beta-D-glucosamine + ATP ⇌ 2-acetamido-2-deoxy-1-O-phosphonato-alpha-D-glucopyranose + ADP + H+ in the cytosol. ATP:N-acetyl-D-glucosamine 1-phosphotransferase (EC 2.7.1.162), encoded by pacd:EGX94_02510 or mro:MROS_1678.
- 2 GTP ⇌ cdiGMP + 2 PPi + 2 H+ in the cytosol. Pled (EC 2.7.7.65), encoded by hoh:Hoch_2371 or rpod:E0E05_07375 or sus:Acid_4616 or boo:E2K80_12345 or mgm:Mmc1_2943 or mrm:A7982_09144 or mbu:Mbur_2108 or mbd:MEBOL_006620 or geh:HYN69_04930.
- H2S2O3 + O-Acetyl-L-serine + trdrd ⇌ Acetate + H+ + Sulfite + L-Cysteine + trdox in the cytosol. O3-Acetyl-L-serine acetate-lyase (adding hydrogen sulfide) (EC 2.5.1.47, 2.5.1.49), encoded by gvh:HMPREF9231_0553.
- Citrate ⇌ Acetate + Oxaloacetate in the cytosol. Citrate Oxaloacetate-Lyase (Forming Acetate From The Pro-S Carboxymethyl Group Of Citrate) (EC 4.1.3.6), no gene assigned.
- 3 H2O + NADP + H2S ⇌ NADPH + 5 H+ + Sulfite in the cytosol. Hydrogen Sulfide Nadp Oxidoreductase, no gene assigned.
- 0.5 L-Alanine + 0.25 L-Arginine + 0.5 L-Asparagine + 0.5 L-Aspartate + 0.05 L-Cysteine + 0.25 L-Glutamine + 0.5 L-Glutamate + 0.5 Glycine + 0.05 L-Histidine + 0.5 L-Isoleucine + 0.5 L-Leucine + 0.5 L-Lysine + 0.25 L-Methionine + 0.5 L-Phenylalanine + 0.25 L-Proline + 0.5 L-Serine + 0.5 L-Threonine + 0.05 L-Tryptophan + 0.25 L-Tyrosine + 0.5 L-Valine + H2O + 20 ATP → Protein biosynthesis + 20 ADP + 20 Phosphate in the cytosol. Protein biosynthesis, no gene assigned.
- 0.4 Protein biosynthesis + 0.15 RNA transcription + 0.05 DNA replication + 0.05 Lipid + 0.2 Cell Wall polymer + 0.2 Cofactor Pool + 20 H2O + 20 ATP → Biomass + 20 ADP + 20 Phosphate in the cytosol. Biomass Reaction, no gene assigned.
- Selenomethionine + H2O + ATP ⇌ Se-Adenosylselenomethionine + Phosphate + PPi + H+ in the cytosol. Atp:L-Selenomethione S-Adenosyltransferase (EC 2.5.1.6), encoded by apv:Apar_0501.
- tRNA with a 3' cytidine + CTP ⇌ tRNA with a 3' CC + PPi + H+ in the cytosol. CTP:tRNA cytidylyltransferase (EC 2.7.7.72), encoded by dae:Dtox_0608 or olo:ADJ70_10225.
- tRNA with a 3' CC + ATP ⇌ tRNA with a 3' CCA end + PPi + H+ in the cytosol. ATP:tRNA adenylyltransferase (EC 2.7.7.72), encoded by dae:Dtox_0608 or olo:ADJ70_10225.
- Adenylylselenate + ATP ⇌ 3'-Phosphoadenylylselenate + ADP + H+ in the cytosol. ATP:adenylylsulfate 3'-phosphotransferase (EC 2.7.1.25), encoded by ssam:E3D00_04020 or aoz:HUE56_19560 or nio:NITINOP_1277.
- Aldoxime ⇌ R-CN + H2O in the cytosol. Acetaldehyde oxime hydro-lyase (EC 4.99.1.5), encoded by noh:G5V57_16060.
- Cobalt-precorrin 6B + 2 S-Adenosyl-L-methionine ⇌ Cobalt-precorrin 8 + CO2 + 2 S-Adenosyl-homocysteine + H+ in the cytosol. precorrin-6Y C5,15-methyltransferase (decarboxylating) (EC 2.1.1.132), encoded by mae:Maeo_0981.
- N-Acetylmuramoyl-Ala + H2O ⇌ N-Acetyl-D-muramoate + L-Alanine in the cytosol. N-Acetylmuramoyl-Ala amidohydrolase (EC 3.5.1.28), encoded by roc:HF520_02550 or erz:ER308_10870.
- L-met-L-ala + H2O ⇌ L-Alanine + L-Methionine in the cytosol. aminopeptidase (met-ala), no gene assigned.
- L-ala-L-gln + H2O ⇌ L-Alanine + L-Glutamine in the cytosol. aminopeptidase (ala-gln), no gene assigned.
- L-ala-L-leu + H2O ⇌ L-Alanine + L-Leucine in the cytosol. aminopeptidase (ala-leu), no gene assigned.
- Pyridoxine phosphate + Selenocysteine ⇌ Pyridoxal phosphate + L-Alanine + H+ + Selenide in the cytosol. Selenocysteine reductase, no gene assigned.
- L-ala-L-his + H2O ⇌ L-Histidine + L-Alanine in the cytosol. aminopeptidase (ala-his), no gene assigned.
- L-ala-L-thr + H2O ⇌ L-Alanine + L-Threonine in the cytosol. aminopeptidase (ala-thr), no gene assigned.
- 3 H2O + 3 NADPH + Selenide ⇌ 3 NADP + 10 H+ + Selenite in the cytosol. Hydrogen selenide:NADP+ oxidoreductase (EC 1.8.1.2), no gene assigned.
- ATP + D-Fructose ⇌ ADP + H+ + D-fructose-6-phosphate in the cytosol. Fructokinase (EC 2.7.1.1, 2.7.1.4), encoded by snt:SPT_1659.
- tRNA uridine + C15812 + ATP ⇌ tRNA containing s2U + C15811 + PPi + AMP in the cytosol. [enzyme]-S-sulfanylcysteine:tRNA-uridine sulfurtransferase(ATP-hydrolysing) (EC 2.8.1.4), encoded by ols:Olsu_1257.
- 2-Dehydro-D-galactonate + NADP ⇌ 2,5-diketo-D-gluconate + NADPH + H+ in the cytosol. 2-dehydro-L-idonate:NADP+ 5-oxidoreductase (EC 1.1.1.274), encoded by clac:EG342_11955.
- Base Q + tRNA guanine ⇌ tRNA queuine + Guanine in the cytosol. tRNA-guanine:queuine tRNA-ribosyltransferase (EC 2.4.2.29), encoded by ols:Olsu_0732 or psf:PSE_3210.
- UDP-L-arabinofuranose ⇌ UDP-L-arabinose in the cytosol. Os03g0599800 protein (EC 5.4.99.30), encoded by caer:CSV91_01425.
- 2-Propyn-1-al + H2O + NAD ⇌ Propynoate + NADH + 2 H+ in the cytosol. 2-Propyn-1-al:NAD+ oxidoreductase (EC 1.2.1.3), encoded by cbac:JI75_06690.
- 3alpha,7alpha-Dihydroxy-5beta-cholestan-26-al + H2O + NAD ⇌ 3alpha,7alpha-Dihydroxy-5beta-cholestanate + NADH + 2 H+ in the cytosol. 3alpha,7alpha-Dihydroxy-5beta-cholestan-26-al:NAD+ oxidoreductase (EC 1.2.1.3), encoded by cbac:JI75_06690.
- D-Glucuronyl-N-acetyl-1,3-beta-D-galactosaminylproteoglycan + UDP-N-acetyl-D-galactosamine ⇌ N-Acetyl-beta-D-galactosaminyl-1,4-beta-D-glucuronyl-N-acetyl-1,3- beta-D-galactosaminylproteoglycan + UDP in the cytosol. Udp-N-Acetyl-D-Galactosamine:D-Glucuronyl-N-Acetyl-1,3-Beta-D-Galactosaminylproteoglycan Beta-1,4-N-Acetylgalactosaminyltransferase (EC 2.4.1.175), encoded by ifl:C1H71_08995 or fbl:Fbal_0446.
- N-Acetyl-beta-D-galactosaminyl-(1->4)-beta-D- glucuronosylproteoglycan + UDPglucuronate ⇌ beta-D-Glucuronosyl-(1->3)-N-acetyl-beta-D-galactosaminyl-(1->4)- beta-D-glucuronosylproteoglycan + UDP in the cytosol. Alpha-D-Glucuronate:N-Acetyl-Beta-D-Galactosaminyl-(1->4)-Beta-D-Glucuronosyl-Proteoglycan 3-Beta-Glucuronosyltransferase (EC 2.4.1.226), encoded by ifl:C1H71_08995 or fbl:Fbal_0446.
- Dethiobiotin + H2O + ATP + 2 NAD + H2S → 2 NADH + PPi + AMP + 3 H+ + BIOT in the cytosol. Biotin synthase, no gene assigned.
- 0.005 Na+ + 0.005 Ca2+ + 0.005 Fe2+ + 0.005 K+ + 0.005 BIOT + 0.005 PAN + 0.005 Pyridoxol + 0.005 Folate + 0.005 Nicotinamide + 0.005 ABEE + 0.005 Riboflavin + 0.005 Thiamin + 0.005 Co2+ + 0.005 Mn2+ + 0.005 Mg + 0.005 Cl- + 0.005 Acetyl-CoA + 0.0005 CoA + 0.0005 FAD + 0.005 NAD + 0.005 NADH + 0.005 NADP + 0.005 NADPH + 0.005 ATP + 0.005 ADP + 0.5 Phosphate + 0.005 PPi + 0.005 GTP + 0.005 GDP → Cofactor Pool in the cytosol. Cofactor Pool, no gene assigned.
- NH3 + H+ + 5-Dehydroquinate → 4 H2O + ABEE in the cytosol. RXN-10033, no gene assigned.
- 1,2-Diacyl-sn-glycerol dihexadecanoyl + UDP-glucose ⇌ Monoglucosyl-1,2 dipalmitoylglycerol + UDP in the cytosol. palmitoyl-UDP-glucosyltransferase (monoglucosyl), no gene assigned.
- 0.005 Phosphatidylglycerophosphate ditetradecanoyl + 0.005 Phosphatidylglycerol dioctadecanoyl + 0.005 Diglucosyl-1,2 dipalmitoylglycerol + 0.005 Phosphatidylglycerophosphate dihexadecanoyl + 0.005 Diglucosyl-1,2 dimyristoylglycerol + 0.005 Monoglucosyl-1,2 dipalmitoylglycerol + 0.005 Monoglucosyl-1,2 dimyristoylglycerol → Lipid in the cytosol. Lipid composition, no gene assigned.
- UDP-glucose + Monoglucosyl-1,2 dipalmitoylglycerol ⇌ UDP + Diglucosyl-1,2 dipalmitoylglycerol in the cytosol. palmitoyl-UDP-glucosyltransferase (diglucosyl), no gene assigned.
- L-alanine-D-glutamate-meso-2,6-diaminoheptanedioate-D-alanine + ATP + UDP-MurNAc ⇌ UDP-N-acetylmuramoyl-L-alanyl-D-gamma-glutamyl-meso-2,6-diaminopimelate-D-alanine + ADP + Phosphate + H+ in the cytosol. UDP-N-acetylmuramate:L-alanyl-gamma-D-glutamyl-meso-diaminopimelate-D-alanine ligase, no gene assigned.
- UDP-N-acetylmuramoyl-L-alanyl-D-gamma-glutamyl-meso-2,6-diaminopimelate-D-alanine + H2O ⇌ D-Alanine + UDP-N-acetylmuramoyl-L-alanyl-D-gamma-glutamyl-meso-2-6-diaminopimelate in the cytosol. UDP-N-acetylmuramoyl-L-alanyl-D-gamma-glutamyl-meso-2,6-diaminopimelate-D-alanine L,D-carboxypeptidase, no gene assigned.
- H2O + UDPMurAc(oyl-L-Ala-D-gamma-Glu-L-Lys-D-Ala-D-Ala) ⇌ UDP-N-acetylmuramoyl-L-alanyl-D-glutamyl-L-lysyl-D-alanine + D-Alanine in the cytosol. UDP-N-acetylmuramoyl-L-alanyl-gamma-D-glutamyl-L-lysyl-D-alanyl-D-alanine carboxypeptidase, no gene assigned.
- H2O + UDP-N-acetylmuramoyl-L-alanyl-D-glutamyl-L-lysyl-D-alanyl-D-alanine ⇌ UDP-N-acetylmuramoyl-L-alanyl-D-glutamyl-L-lysyl-D-alanine + D-Alanine in the cytosol. Udp-N-Acetylmuramoyl-L-Alanyl-Gamma-D-Glutamyl-L-Lysyl-D-Alanyl-D-Alanine Carboxypeptidase (EC 3.4.17.8), no gene assigned.
- ATP + 1,2-Diacyl-sn-glycerol dihexadecanoyl ⇌ 1,2-dihexadecanoyl-sn-glycerol 3-phosphate + ADP in the cytosol. diacylglycerol kinase (n-C16:0) (EC 2.7.1.107), no gene assigned.
- CDP-1,2-dihexadecanoylglycerol + H2O ⇌ CMP + H+ + 1,2-dihexadecanoyl-sn-glycerol 3-phosphate in the cytosol. CDP-Diacylglycerol pyrophostatase (n-C16:0) (EC 3.6.1.26), no gene assigned.
- Palmitoyl-CoA + 1-hexadecanoyl-sn-glycerol 3-phosphate ⇌ CoA + 1,2-dihexadecanoyl-sn-glycerol 3-phosphate in the cytosol. palmitoyl-1-acylglycerol-3-phosphate O-acyltransferase (EC 2.3.1.51), no gene assigned.
- CDP-1,2-dihexadecanoylglycerol + Glycerol-3-phosphate ⇌ Phosphatidylglycerophosphate dihexadecanoyl + CMP in the cytosol. Phosphatidylglycerol synthase (n-C16:0) (EC 2.7.8.5), no gene assigned.
- tetracosanoate + ATP + CoA → Lignoceroyl-CoA + PPi + AMP + H+ in the cytosol. fatty-acid--CoA ligase (n-C24:0), peroxisomal, no gene assigned.
- 3 H2O + 3 NAD + 3 O2 + 3 CoA + Lignoceroyl-CoA ⇌ 3 NADH + 3 Acetyl-CoA + 3 H2O2 + 3 H+ + strcoa in the cytosol. fatty acid oxidation (tetradecansoyl-CoA), peroxisomal, no gene assigned.
- 8 Malonyl-CoA + 15 NADPH + Acetyl-CoA + 22 H+ ⇌ octadecenoate + 7 H2O + 15 NADP + 9 CoA + 8 CO2 in the cytosol. b-ketoacyl synthetase (n-C18:1), no gene assigned.
- ATP + CoA + octadecenoate ⇌ Octadecenoyl-CoA + PPi + AMP in the cytosol. fatty-acid--CoA ligase (octadecenoate), no gene assigned.
- NADPH + O2 + 2 H+ + strcoa ⇌ 2 H2O + NADP + Octadecenoyl-CoA in the cytosol. stearoyl-CoA desaturase (n-C18:0CoA -> n-C18:1CoA), no gene assigned.
- 6 H2O + 6 NAD + 5 O2 + 6 CoA + Tetradecenoyl-CoA ⇌ 5 H2O2 + 6 NADH + 7 Acetyl-CoA + 7 H+ in the cytosol. Fatty acid oxidation (double bond on odd num. carbon), peroxisomal, no gene assigned.
- NH3 + ribose-5-phosphate + Glyceraldehyde3-phosphate → 4 H2O + Phosphate + Pyridoxal phosphate + H+ in the cytosol. Pyridoxal 5'-Phosphate Synthase (Glutamine Hydrolyzing) (EC 4.3.3.6), no gene assigned.
- Undecaprenyl-diphospho-N-acetylmuramoyl-(N-acetylglucosamine)-L-alanyl-gamma-D-glutamyl-L-lysyl-D-alanyl-D-alanine + Undecaprenyl-diphospho-N-acetylmuramoyl--N-acetylglucosamine-L-ala-D-glu-meso-2-6-diaminopimeloyl-D-ala-D-ala + 4 ATP + H2O → generic peptidoglycan (mass) + Bactoprenyl diphosphate + 0.5 D-Alanine + 4 ADP + 4 Phosphate in the cytosol. Peptidoglycan synthesis, no gene assigned.
- (E,E,E,E,E,E,E,Z,Z) Decaprenyl diphosphate + Isopentenyldiphosphate ⇌ PPi + H+ + Bactoprenyl diphosphate in the cytosol. undecaprenyl-diphosphate synthase, no gene assigned.
- 0.05 Teichoic acid + 1.5 generic peptidoglycan (mass) → Cell Wall polymer in the cytosol. Gram positive cell wall biosynthesis, no gene assigned.
- CDP-1,2-ditetradecanoylglycerol + H2O ⇌ CMP + H+ + 1,2-ditetradecanoyl-sn-glycerol 3-phosphate in the cytosol. CDP-Diacylglycerol pyrophostatase (n-C14:0) (EC 3.6.1.26), no gene assigned.
- Myristoyl-CoA + 1-tetradecanoyl-sn-glycerol 3-phosphate + H+ ⇌ 1,2-ditetradecanoyl-sn-glycerol 3-phosphate + CoA in the cytosol. myristoyl-1-acylglycerol-3-phosphate O-acyltransferase (EC 2.3.1.51), no gene assigned.
- 1,2-Diacyl-sn-glycerol ditetradecanoyl + ATP ⇌ ADP + 1,2-ditetradecanoyl-sn-glycerol 3-phosphate in the cytosol. diacylglycerol kinase (n-C14:0) (EC 2.7.1.107), no gene assigned.
- 0.5 dCTP + dATP + TTP + 0.5 dGTP + 4 ATP + H2O → DNA replication + 4 ADP + 4 Phosphate + PPi in the cytosol. DNA replication, no gene assigned.
- 0.5 CTP + 0.5 UTP + 2 ATP + 0.5 GTP + H2O → RNA transcription + 2 ADP + 2 Phosphate + PPi in the cytosol. RNA transcription, no gene assigned.
- L-Prolinylglycine + H2O → Glycine + 2 H+ + L-Proline in the cytosol. aminopeptidase (pro-gly) (EC 3.4.11.2), no gene assigned.
- H2O + Phosphatidylglycerol dioctadecanoyl ⇌ 2-Acyl-sn-glycero-3-phosphoglycerol octadecanoyl + H+ + ocdca in the cytosol. Phospholipase A1 (phosphatidylglycerol, n-C18:0) (periplasm) (EC 3.1.1.32), no gene assigned.
- H2O + 2-Acyl-sn-glycero-3-phosphoglycerol octadecanoyl ⇌ H+ + ocdca + Glycerophosphoglycerol in the cytosol. Lysophospholipase L2 (2-acylglycerophosphoglycerol, n-C18:0) (EC 3.1.1.5), no gene assigned.
- ProtoporphyrinogenIX ⇌ 6 H+ + Protoporphyrin in the cytosol. protoporphyrinogen oxidase anaerobic, no gene assigned.
- N-Acetyl-beta-D-mannosaminyl-1,4-N-acetyl-D- glucosaminyldiphosphoundecaprenol + CDPglycerol → CMP + Teichoic acid in the cytosol. Teichoic acid biosynthesis, no gene assigned.
- 4 O2 + 2 L-Arginine + 4 H+ + 3 Reduced-flavodoxins ⇌ 2 NO + 4 H2O + 2 Citrulline + 3 Oxidized-flavodoxins in the cytosol. rxn40643_c (EC 1.14.14.47), no gene assigned.
- Isopentenyldiphosphate + Farnesylfarnesylgeraniol → Solanesyl diphosphate + PPi + H+ in the cytosol. (E)-Octaprenyl-Diphosphate:Isopentenyl-Diphosphate Octaprenyltranstransferase (EC 2.5.1.-, 2.5.1.84, 2.5.1.85), no gene assigned.
- Isopentenyldiphosphate + Solanesyl diphosphate → PPi + H+ + (2E,6E,10E,14E,18E,22E,26E,30E,34E)-3,7,11,15,19,23,27,31,35,39-decamethyltetraconta-2,6,10,14,18,22,26,30,34,38-decaen-1-yl diphosphate in the cytosol. OPPSYN-RXN (EC 2.5.1.-), no gene assigned.
- (2E,6E,10E,14E,18E,22E,26E,30E,34E)-3,7,11,15,19,23,27,31,35,39-decamethyltetraconta-2,6,10,14,18,22,26,30,34,38-decaen-1-yl diphosphate + Isopentenyldiphosphate → PPi + H+ + Bactoprenyl diphosphate in the cytosol. undecaprenyl-diphosphate synthase, no gene assigned.
- Glycerol-3-phosphate + CDP-1,2-ditetradecanoylglycerol ⇌ CMP + Phosphatidylglycerophosphate ditetradecanoyl in the cytosol. Phosphatidylglycerol synthase (n-C14:0) (EC 2.7.8.5), no gene assigned.
- 2 K+ [extracellular] + H2O [extracellular] + ATP [cytosol] + 3 Na+ [extracellular] ⇌ ADP [cytosol] + Phosphate [cytosol] + H+ [cytosol] + 2 K+ [cytosol] + 3 Na+ [cytosol]. Sodium Pump (EC 3.6.3.9, 7.2.2.l), no gene assigned.
- FAD + L-Aspartate + Glycerone-phosphate → 2 H2O + Phosphate + H+ + FADH2 + Quinolinate in the cytosol. L-aspartate oxidase, no gene assigned.
- NADPH + O2 + 2 H+ + Myristoyl-CoA ⇌ 2 H2O + NADP + Tetradecenoyl-CoA in the cytosol. Myristicoyl-CoA desaturase (n-C14:0CoA -> n-C14:1CoA), no gene assigned.
- Ornithine + p-hydroxyphenylpyruvate ⇌ L-Tyrosine + L-Glutamate5-semialdehyde in the cytosol. Ornithine Ketoacid Aminotransferase (EC 2.6.1.13), no gene assigned.
- ATP + fructoselysine ⇌ ADP + fructoselysine Phosphate in the cytosol. Fructoselysine Kinase, no gene assigned.
- fructoselysine Phosphate + H2O ⇌ L-Lysine + H+ + D-glucose-6-phosphate in the cytosol. Fructoselysine phosphate deglycase, no gene assigned.
- H2O + CoA → Adenosine 3-5-bisphosphate + 2 H+ + Phosphopantetheine in the cytosol. acyl carrier protein synthase, mitochondrial, no gene assigned.
- Adenosine 3-5-bisphosphate + H2O → Phosphate + AMP in the cytosol. 3'(2'),5'-BISPHOSPHATE-NUCLEOTIDASE-RXN (EC 3.1.3.7), encoded by kst:KSMBR1_2007 or dat:HRM2_10850 or ols:Olsu_1001.
- H+ + Glycerol-3-phosphate + Palmitoyl-CoA ⇌ CoA + 1-hexadecanoyl-sn-glycerol 3-phosphate in the cytosol. Glycerol-3-Phosphate: Acyl-Coa Acyltransferase (16:0) (EC 2.3.1.15), no gene assigned.
- 2 H2O + 1-Pyrroline-5-carboxylate + NAD(P)+ ⇌ L-Glutamate + H+ + NADH-P-OR-NOP in the cytosol. Pyrroline-5-Carboxylic Acid Dehydrogenase (EC 1.5.1.12), no gene assigned.
- Glycerol-3-phosphate + Myristoyl-CoA ⇌ CoA + 1-tetradecanoyl-sn-glycerol 3-phosphate in the cytosol. myristoyl-glycerol-3-phosphate O-acyltransferase (EC 2.3.1.15), no gene assigned.
- UDP-glucose + 1,2-Diacyl-sn-glycerol ditetradecanoyl ⇌ UDP + Monoglucosyl-1,2 dimyristoylglycerol in the cytosol. myristoyl-UDP-glucosyltransferase (monoglucosyl), no gene assigned.
- Monoglucosyl-1,2 dimyristoylglycerol + UDP-glucose ⇌ Diglucosyl-1,2 dimyristoylglycerol + UDP in the cytosol. myristoyl-UDP-glucosyltransferase (diglucosyl), no gene assigned.
- 7 Isopentenyldiphosphate + Farnesyldiphosphate ⇌ 7 PPi + 7 H+ + (E,E,E,E,E,E,E,Z,Z) Decaprenyl diphosphate in the cytosol. Decaprenyl diphosphate synthase, no gene assigned.
- NAD + 2 Oxidizedferredoxin + 2 H2 ⇌ NADH + 3 H+ + 2 Reducedferredoxin in the cytosol. hydrogen:NAD+, ferredoxin oxidoreductase (EC 1.12.1.4), no gene assigned.
- 10 H+ + 5 2-C-methyl-D-erythritol2-4-cyclodiphosphate + 2 Reducedferredoxin ⇌ 5 H2O + 5 1-Hydroxy-2-methyl-2-butenyl 4-diphosphate + 2 Oxidizedferredoxin in the cytosol. E 4 Hydroxy 3 Methylbut 2 En 1 Yl Diphosphate Oxidized Ferredoxin Oxidoreductase Hydrating, no gene assigned.

Genes: lagg:B0E33_10030, pcat:Pcatena_13240, pacd:EGX94_02510, mro:MROS_1678, hoh:Hoch_2371, rpod:E0E05_07375, sus:Acid_4616, boo:E2K80_12345, mgm:Mmc1_2943, mrm:A7982_09144, mbu:Mbur_2108, mbd:MEBOL_006620, geh:HYN69_04930, gvh:HMPREF9231_0553, apv:Apar_0501, dae:Dtox_0608, olo:ADJ70_10225, ssam:E3D00_04020, aoz:HUE56_19560, nio:NITINOP_1277, noh:G5V57_16060, mae:Maeo_0981, roc:HF520_02550, erz:ER308_10870, kst:KSMBR1_2007, dat:HRM2_10850, ols:Olsu_1001, snt:SPT_1659, ols:Olsu_1257, clac:EG342_11955, ols:Olsu_0732, psf:PSE_3210, caer:CSV91_01425, cbac:JI75_06690, ifl:C1H71_08995, fbl:Fbal_0446